Reactions with no subsystem in an organism or community that the file does not name (part 2 of 5)
Subsystem of LR_RA (itsamit/BovineGut), a genome-scale metabolic model of an organism or community that the file does not name. It holds 815 reactions and 424 genes.

- NADPH + 11-methyl-3-oxo-dodecanoyl-ACP + H+ → 11-methyl-3-hydroxy-dodecanoyl-ACP + NADP in the c0ra. 11-methyl-3-oxo-dodecanoyl-ACP:NADP+ oxidoreductase (EC 1.1.1.0), encoded by unknown gene.
- 11-methyl-3-hydroxy-dodecanoyl-ACP → H2O + 11-methyl-trans-dodec-2-enoyl-ACP in the c0ra. 11-methyl-3-hydroxy-dodecanoyl-ACP hydro-lyase (EC 4.2.1.0), encoded by unknown gene.
- 11-methyl-trans-dodec-2-enoyl-ACP + H+ + NADH → NAD + 11-methyl-dodecanoyl-ACP in the c0ra. 11-methyl-trans-dodec-2-enoyl-ACP:NAD+ oxidoreductase (A-specific) (EC 1.3.1.0), encoded by unknown gene.
- 11-methyl-dodecanoyl-ACP + Malonyl-acyl-carrierprotein- → 13-methyl-3-oxo-tetra-decanoyl-ACP + CO2 + ACP in the c0ra. 11-methyl-dodecanoyl-ACP:malonyl-[acyl-carrier-protein] C-acyltransferase (decarboxylating) (EC 2.3.1.0), encoded by (fig|6666666.1104744.peg.3394) and (fig|6666666.1104744.peg.2093 or fig|6666666.1104744.peg.3400).
- NADPH + 13-methyl-3-oxo-tetra-decanoyl-ACP + H+ → 13-methyl-3-hydroxy-tetra-decanoyl-ACP + NADP in the c0ra. 13-methyl-3-oxo-tetra-decanoyl-ACP:NADP+ oxidoreductase (EC 1.1.1.0), encoded by unknown gene.
- 13-methyl-3-hydroxy-tetra-decanoyl-ACP → H2O + 13-methyl-trans-tetra-dec-2-enoyl-ACP in the c0ra. 13-methyl-3-hydroxy-tetra-decanoyl-ACP hydro-lyase (EC 4.2.1.0), encoded by unknown gene.
- 13-methyl-trans-tetra-dec-2-enoyl-ACP + NADH + H+ → 13-methyl-tetra-decanoyl-ACP + NAD in the c0ra. 13-methyl-trans-tetra-dec-2-enoyl-ACP:NAD+ oxidoreductase (A-specific) (EC 1.3.1.0), encoded by unknown gene.
- 13-methyl-tetra-decanoyl-ACP + Malonyl-acyl-carrierprotein- → 15-methyl-3-oxo-hexa-decanoyl-ACP + CO2 + ACP in the c0ra. 13-methyl-tetra-decanoyl-ACP:malonyl-[acyl-carrier-protein] C-acyltransferase (decarboxylating) (EC 2.3.1.0), encoded by (fig|6666666.1104744.peg.3394) and (fig|6666666.1104744.peg.3400 or fig|6666666.1104744.peg.2093).
- H+ + 15-methyl-3-oxo-hexa-decanoyl-ACP + NADPH → 15-methyl-3-hydroxy-hexa-decanoyl-ACP + NADP in the c0ra. 15-methyl-3-oxo-hexa-decanoyl-ACP:NADP+ oxidoreductase (EC 1.1.1.0), encoded by unknown gene.
- 15-methyl-3-hydroxy-hexa-decanoyl-ACP → 15-methyl-trans-hexa-dec-2-enoyl-ACP + H2O in the c0ra. 15-methyl-3-hydroxy-hexa-decanoyl-ACP hydro-lyase (EC 4.2.1.0), encoded by unknown gene.
- 15-methyl-trans-hexa-dec-2-enoyl-ACP + H+ + NADPH → 15-methyl-hexa-decanoyl-ACP + NADP in the c0ra. 15-methyl-trans-hexa-dec-2-enoyl-ACP:NADP+ oxidoreductase (A-specific) (EC 1.3.1.0), encoded by unknown gene.
- 4-methyl-3-oxo-hexanoyl-ACP + H+ + NADPH → 4-methyl-3-hydroxy-hexanoyl-ACP + NADP in the c0ra. 4-methyl-3-oxo-hexanoyl-ACP:NADP+ oxidoreductase (EC 1.1.1.0), encoded by unknown gene.
- 4-methyl-3-hydroxy-hexanoyl-ACP → 4-methyl-trans-hex-2-enoyl-ACP + H2O in the c0ra. 4-methyl-3-hydroxy-hexanoyl-ACP hydro-lyase (EC 4.2.1.0), encoded by unknown gene.
- 4-methyl-trans-hex-2-enoyl-ACP + H+ + NADPH → 4-methyl-hexanoyl-ACP + NADP in the c0ra. 4-methyl-trans-hex-2-enoyl-ACP:NADP+ oxidoreductase (A-specific) (EC 1.3.1.0), encoded by unknown gene.
- 4-methyl-hexanoyl-ACP + Malonyl-acyl-carrierprotein- → 6-methyl-3-oxo-octanoyl-ACP + CO2 + ACP in the c0ra. 4-methyl-hexanoyl-ACP:malonyl-[acyl-carrier-protein] C-acyltransferase (decarboxylating) (EC 2.3.1.0), encoded by (fig|6666666.1104744.peg.3394) and (fig|6666666.1104744.peg.3400 or fig|6666666.1104744.peg.2093).
- H+ + 6-methyl-3-oxo-octanoyl-ACP + NADPH → 6-methyl-3-hydroxy-octanoyl-ACP + NADP in the c0ra. 6-methyl-3-oxo-octanoyl-ACP:NADP+ oxidoreductase (EC 1.1.1.0), encoded by unknown gene.
- 6-methyl-3-hydroxy-octanoyl-ACP → 6-methyl-trans-oct-2-enoyl-ACP + H2O in the c0ra. 6-methyl-3-hydroxy-octanoyl-ACP hydro-lyase (EC 4.2.1.0), encoded by unknown gene.
- 6-methyl-trans-oct-2-enoyl-ACP + NADH + H+ → NAD + 6-methyl-octanoyl-ACP in the c0ra. 6-methyl-trans-oct-2-enoyl-ACP:NAD+ oxidoreductase (A-specific) (EC 1.3.1.0), encoded by unknown gene.
- 6-methyl-octanoyl-ACP + Malonyl-acyl-carrierprotein- → 8-methyl-3-oxo-decanoyl-ACP + CO2 + ACP in the c0ra. 6-methyl-octanoyl-ACP:malonyl-[acyl-carrier-protein] C-acyltransferase (decarboxylating) (EC 2.3.1.0), encoded by (fig|6666666.1104744.peg.3394) and (fig|6666666.1104744.peg.2093 or fig|6666666.1104744.peg.3400).
- NADPH + 8-methyl-3-oxo-decanoyl-ACP + H+ → 8-methyl-3-hydroxy-decanoyl-ACP + NADP in the c0ra. 8-methyl-3-oxo-decanoyl-ACP:NADP+ oxidoreductase (EC 1.1.1.0), encoded by unknown gene.
- 8-methyl-3-hydroxy-decanoyl-ACP → 8-methyl-trans-dec-2-enoyl-ACP + H2O in the c0ra. 8-methyl-3-hydroxy-decanoyl-ACP hydro-lyase (EC 4.2.1.0), encoded by unknown gene.
- H+ + 8-methyl-trans-dec-2-enoyl-ACP + NADH → NAD + 8-methyl-decanoyl-ACP in the c0ra. 8-methyl-trans-dec-2-enoyl-ACP:NAD+ oxidoreductase (A-specific) (EC 1.3.1.0), encoded by unknown gene.
- 8-methyl-decanoyl-ACP + Malonyl-acyl-carrierprotein- → 10-methyl-3-oxo-dodecanoyl-ACP + CO2 + ACP in the c0ra. 8-methyl-decanoyl-ACP:malonyl-[acyl-carrier-protein] C-acyltransferase (decarboxylating) (EC 2.3.1.0), encoded by (fig|6666666.1104744.peg.2093 or fig|6666666.1104744.peg.3400) and (fig|6666666.1104744.peg.3394).
- 10-methyl-3-oxo-dodecanoyl-ACP + NADPH + H+ → NADP + 10-methyl-3-hydroxy-dodecanoyl-ACP in the c0ra. 10-methyl-3-oxo-dodecanoyl-ACP:NADP+ oxidoreductase (EC 1.1.1.0), encoded by unknown gene.
- 10-methyl-3-hydroxy-dodecanoyl-ACP → 10-methyl-trans-dodec-2-enoyl-ACP + H2O in the c0ra. 10-methyl-3-hydroxy-dodecanoyl-ACP hydro-lyase (EC 4.2.1.0), encoded by unknown gene.
- 10-methyl-trans-dodec-2-enoyl-ACP + NADPH + H+ → 10-methyl-dodecanoyl-ACP + NADP in the c0ra. 10-methyl-trans-dodec-2-enoyl-ACP:NADP+ oxidoreductase (A-specific) (EC 1.3.1.0), encoded by unknown gene.
- 10-methyl-dodecanoyl-ACP + Malonyl-acyl-carrierprotein- → 12-methyl-3-oxo-tetra-decanoyl-ACP + CO2 + ACP in the c0ra. 10-methyl-dodecanoyl-ACP:malonyl-[acyl-carrier-protein] C-acyltransferase (decarboxylating) (EC 2.3.1.0), encoded by (fig|6666666.1104744.peg.3394) and (fig|6666666.1104744.peg.2093 or fig|6666666.1104744.peg.3400).
- 12-methyl-3-oxo-tetra-decanoyl-ACP + NADPH + H+ → NADP + 12-methyl-3-hydroxy-tetra-decanoyl-ACP in the c0ra. 12-methyl-3-oxo-tetra-decanoyl-ACP:NADP+ oxidoreductase (EC 1.1.1.0), encoded by unknown gene.
- 12-methyl-3-hydroxy-tetra-decanoyl-ACP → 12-methyl-trans-tetra-dec-2-enoyl-ACP + H2O in the c0ra. 12-methyl-3-hydroxy-tetra-decanoyl-ACP hydro-lyase (EC 4.2.1.0), encoded by unknown gene.
- H+ + NADH + 12-methyl-trans-tetra-dec-2-enoyl-ACP → NAD + 12-methyl-tetra-decanoyl-ACP in the c0ra. 12-methyl-trans-tetra-dec-2-enoyl-ACP:NAD+ oxidoreductase (A-specific) (EC 1.3.1.0), encoded by unknown gene.
- Malonyl-acyl-carrierprotein- + 12-methyl-tetra-decanoyl-ACP → 14-methyl-3-oxo-hexa-decanoyl-ACP + CO2 + ACP in the c0ra. 12-methyl-tetra-decanoyl-ACP:malonyl-[acyl-carrier-protein] C-acyltransferase (decarboxylating) (EC 2.3.1.0), encoded by (fig|6666666.1104744.peg.2093 or fig|6666666.1104744.peg.3400) and (fig|6666666.1104744.peg.3394).
- H+ + 14-methyl-3-oxo-hexa-decanoyl-ACP + NADPH → 14-methyl-3-hydroxy-hexa-decanoyl-ACP + NADP in the c0ra. 14-methyl-3-oxo-hexa-decanoyl-ACP:NADP+ oxidoreductase (EC 1.1.1.0), encoded by unknown gene.
- 14-methyl-3-hydroxy-hexa-decanoyl-ACP → H2O + 14-methyl-trans-hexa-dec-2-enoyl-ACP in the c0ra. 14-methyl-3-hydroxy-hexa-decanoyl-ACP hydro-lyase (EC 4.2.1.0), encoded by unknown gene.
- 14-methyl-trans-hexa-dec-2-enoyl-ACP + H+ + NADPH → 14-methyl-hexa-decanoyl-ACP + NADP in the c0ra. 14-methyl-trans-hexa-dec-2-enoyl-ACP:NADP+ oxidoreductase (A-specific) (EC 1.3.1.0), encoded by unknown gene.
- Citrate ⇌ Isocitrate in the c0ra. citrate hydroxymutase (EC 4.2.1.3), encoded by unknown genes and (fig|6666666.1104744.peg.3364) and unknown gene.
- → DNA replication in the c0ra. DNA replication, encoded by (fig|6666666.1104744.peg.3) and (fig|6666666.1104744.peg.3029) and unknown gene and (fig|6666666.1104744.peg.1965 or fig|6666666.1104744.peg.1223) and unknown genes and (fig|6666666.1104744.peg.9) and (fig|6666666.1104744.peg.1733 or fig|6666666.1104744.peg.1048) and (fig|6666666.1104744.peg.12) and (fig|6666666.1104744.peg.3030) and (fig|6666666.1104744.peg.3317 or fig|6666666.1104744.peg.3550) and (fig|6666666.1104744.peg.3328) and unknown gene and (fig|6666666.1104744.peg.1387) and unknown gene and (fig|6666666.1104744.peg.290) and (fig|6666666.1104744.peg.1321 or fig|6666666.1104744.peg.1788) and unknown gene and (fig|6666666.1104744.peg.2436 or fig|6666666.1104744.peg.2694 or fig|6666666.1104744.peg.4233) and (fig|6666666.1104744.peg.1) and (fig|6666666.1104744.peg.3340) and (fig|6666666.1104744.peg.3963 or fig|6666666.1104744.peg.2671) and unknown gene.
- Guanidinoethyl methyl phosphate + ATP ⇌ N'-Phosphoguanidinoethyl methyl phosphate + ADP + H+ in the c0ra. ATP:guanidinoethyyl-methyl-phosphate phosphotransferase (EC 2.7.3.7), encoded by fig|6666666.1104744.peg.4203 or fig|6666666.1104744.peg.2467.
- 1-Acyl-sn-glycero-3-phosphoethanolamine hexadec-9-enoyl + H2O ⇌ Glycerophosphoethanolamine + hexadecenoate + H+ in the c0ra. Lysophospholipase L1 (2-acylglycerophosphoethanolamine, n-C16:1) (periplasm) (EC 3.1.1.5), encoded by fig|6666666.1104744.peg.3164.
- 2-Acyl-sn-glycero-3-phosphoethanolamine dodecanoyl + H2O ⇌ H+ + Glycerophosphoethanolamine + ddca in the c0ra. Lysophospholipase L2 (2-acylglycerophosphoethanolamine, n-C12:0) (EC 3.1.1.5), encoded by fig|6666666.1104744.peg.3164.
- L-2-Lysophosphatidylethanolamine + H2O ⇌ H+ + Glycerophosphoethanolamine + octadecenoate in the c0ra. Lysophospholipase L1 (2-acylglycerophosphoethanolamine, n-C18:1) (periplasm) (EC 3.1.1.5), encoded by fig|6666666.1104744.peg.3164.
- 2-Acyl-sn-glycero-3-phosphoethanolamine (n-C16:0) + H2O ⇌ Palmitate + H+ + Glycerophosphoethanolamine in the c0ra. Lysophospholipase L2 (2-acylglycerophosphoethanolamine, n-C16:0) (EC 3.1.1.5), encoded by fig|6666666.1104744.peg.3164.
- 1-hexadecanoyl-sn-glycerol 3-phosphate + H2O ⇌ 2 H+ + Glycerol-3-phosphate + Palmitate in the c0ra. Lysophospholipase L1 (2-acylglycerophosphotidate, n-C16:0) (periplasm) (EC 3.1.1.5), encoded by fig|6666666.1104744.peg.3164.
- 2-dodecanoyl-sn-glycerol 3-phosphate + H2O ⇌ ddca + 2 H+ + Glycerol-3-phosphate in the c0ra. Lysophospholipase L2 (2-acylglycerophosphotidate, n-C12:0) (EC 3.1.1.5), encoded by fig|6666666.1104744.peg.3164.
- 1-dodecanoyl-sn-glycerol 3-phosphate + H2O ⇌ H+ + Glycerol-3-phosphate + ddca in the c0ra. Lysophospholipase L1 (2-acylglycerophosphotidate, n-C12:0) (periplasm) (EC 3.1.1.5), encoded by fig|6666666.1104744.peg.3164.
- 2-octadec-11-enoyl-sn-glycerol 3-phosphate + H2O ⇌ octadecenoate + 2 H+ + Glycerol-3-phosphate in the c0ra. Lysophospholipase L2 (2-acylglycerophosphotidate, n-C18:1) (EC 3.1.1.5), encoded by fig|6666666.1104744.peg.3164.
- 1-octadec-11-enoyl-sn-glycerol 3-phosphate + H2O ⇌ 2 H+ + Glycerol-3-phosphate + octadecenoate in the c0ra. Lysophospholipase L1 (2-acylglycerophosphotidate, n-C18:1) (periplasm) (EC 3.1.1.5), encoded by fig|6666666.1104744.peg.3164.
- CDP-1,2-dihexadecanoylglycerol + Glycerol-3-phosphate ⇌ Phosphatidylglycerophosphate dihexadecanoyl + CMP in the c0ra. Phosphatidylglycerol synthase (n-C16:0) (EC 2.7.8.5), encoded by fig|6666666.1104744.peg.2383.
- CDP-1,2-dioctadec-11-enoylglycerol + Glycerol-3-phosphate ⇌ Phosphatidylglycerophosphate dioctadec-11-enoyl + CMP in the c0ra. Phosphatidylglycerol synthase (n-C18:1) (EC 2.7.8.5), encoded by fig|6666666.1104744.peg.2383.
- 2-octadecanoyl-sn-glycerol 3-phosphate + H2O ⇌ ocdca + 2 H+ + Glycerol-3-phosphate in the c0ra. Lysophospholipase L2 (2-acylglycerophosphotidate, n-C18:0) (EC 3.1.1.5), encoded by fig|6666666.1104744.peg.3164.
- Q + Glycerol-3-phosphate ⇌ QH2 + Glycerone-phosphate in the c0ra. sn-glycerol 3-phosphate:ubiquinone oxidoreductase (EC 1.1.5.3), encoded by fig|6666666.1104744.peg.4062.
- Chinone + Glycerol-3-phosphate ⇌ Quinol + Glycerone-phosphate in the c0ra. sn-glycerol 3-phosphate:quinone oxidoreductase (EC 1.1.5.3), encoded by fig|6666666.1104744.peg.4062.
- H2O + Glycerone-phosphate → Glycerone + Phosphate in the c0ra. Glycerone phosphate phosphohydrolase (alkaline optimum) (EC 3.1.3.1, 3.1.3.2), encoded by fig|6666666.1104744.peg.968.
- H2O + 1-octadecanoyl-sn-glycerol 3-phosphate ⇌ H+ + Glycerol-3-phosphate + ocdca in the c0ra. Lysophospholipase L1 (2-acylglycerophosphotidate, n-C18:0) (periplasm) (EC 3.1.1.5), encoded by fig|6666666.1104744.peg.3164.
- 2-hexadec-9-enoyl-sn-glycerol 3-phosphate + H2O ⇌ 2 H+ + Glycerol-3-phosphate + hexadecenoate in the c0ra. Lysophospholipase L2 (2-acylglycerophosphotidate, n-C16:1) (EC 3.1.1.5), encoded by fig|6666666.1104744.peg.3164.
- 2-hexadecanoyl-sn-glycerol 3-phosphate + H2O ⇌ 2 H+ + Glycerol-3-phosphate + Palmitate in the c0ra. Lysophospholipase L2 (2-acylglycerophosphotidate, n-C16:0) (EC 3.1.1.5), encoded by fig|6666666.1104744.peg.3164.
- Glycerol-3-phosphate + CDP-1,2-ditetradec-7-enoylglycerol ⇌ Phosphatidylglycerophosphate ditetradec-7-enoyl + CMP in the c0ra. Phosphatidylglycerol synthase (n-C14:1) (EC 2.7.8.5), encoded by fig|6666666.1104744.peg.2383.
- 2-tetradecanoyl-sn-glycerol 3-phosphate + H2O ⇌ 2 H+ + Glycerol-3-phosphate + Myristic acid in the c0ra. Lysophospholipase L2 (2-acylglycerophosphotidate, n-C14:0) (EC 3.1.1.5), encoded by fig|6666666.1104744.peg.3164.
- H2O + 1-hexadec-9-enoyl-sn-glycerol 3-phosphate ⇌ 2 H+ + Glycerol-3-phosphate + hexadecenoate in the c0ra. Lysophospholipase L1 (2-acylglycerophosphotidate, n-C16:1) (periplasm) (EC 3.1.1.5), encoded by fig|6666666.1104744.peg.3164.
- H2O + 1-tetradecanoyl-sn-glycerol 3-phosphate ⇌ H+ + Glycerol-3-phosphate + Myristic acid in the c0ra. Lysophospholipase L1 (2-acylglycerophosphotidate, n-C14:0) (periplasm) (EC 3.1.1.5), encoded by fig|6666666.1104744.peg.3164.
- Glycerol-3-phosphate + CDP-1,2-didodecanoylglycerol ⇌ Phosphatidylglycerophosphate didodecanoyl + CMP in the c0ra. Phosphatidylglycerol synthase (n-C12:0) (EC 2.7.8.5), encoded by fig|6666666.1104744.peg.2383.
- Glycerol-3-phosphate + CDP-1,2-dihexadec-9-enoylglycerol ⇌ Phosphatidylglycerophosphate dihexadec-9-enoyl + CMP in the c0ra. Phosphatidylglycerol synthase (n-C16:1) (EC 2.7.8.5), encoded by fig|6666666.1104744.peg.2383.
- 2-Acyl-sn-glycero-3-phosphoethanolamine tetradecanoyl + H2O ⇌ Myristic acid + H+ + Glycerophosphoethanolamine in the c0ra. Lysophospholipase L2 (2-acylglycerophosphoethanolamine, n-C14:0) (EC 3.1.1.5), encoded by fig|6666666.1104744.peg.3164.
- 2-Acyl-sn-glycero-3-phosphoethanolamine octadec-11-enoyl + H2O ⇌ H+ + Glycerophosphoethanolamine + octadecenoate in the c0ra. Lysophospholipase L2 (2-acylglycerophosphoethanolamine, n-C18:1) (EC 3.1.1.5), encoded by fig|6666666.1104744.peg.3164.
- 2-Acyl-sn-glycero-3-phosphoethanolamine (n-C18:0) + H2O ⇌ H+ + Glycerophosphoethanolamine + ocdca in the c0ra. Lysophospholipase L2 (2-acylglycerophosphoethanolamine, n-C18:0) (EC 3.1.1.5), encoded by fig|6666666.1104744.peg.3164.
- 1-Acyl-sn-glycero-3-phosphoethanolamine tetradecanoyl + H2O ⇌ H+ + Glycerophosphoethanolamine + Myristic acid in the c0ra. Lysophospholipase L1 (2-acylglycerophosphoethanolamine, n-C14:0) (periplasm) (EC 3.1.1.5), encoded by fig|6666666.1104744.peg.3164.
- 1-Acyl-sn-glycero-3-phosphoethanolamine dodecanoyl + H2O ⇌ H+ + Glycerophosphoethanolamine + ddca in the c0ra. Lysophospholipase L1 (2-acylglycerophosphoethanolamine, n-C12:0) (periplasm) (EC 3.1.1.5), encoded by fig|6666666.1104744.peg.3164.
- 1-Acyl-sn-glycero-3-phosphoethanolamine hexadecanoyl + H2O ⇌ H+ + Palmitate + Glycerophosphoethanolamine in the c0ra. Lysophospholipase L1 (2-acylglycerophosphoethanolamine, n-C16:0) (periplasm) (EC 3.1.1.5), encoded by fig|6666666.1104744.peg.3164.
- 1-Acyl-sn-glycero-3-phosphoglycerol hexadecanoyl + H2O ⇌ H+ + Palmitate + Glycerophosphoglycerol in the c0ra. Lysophospholipase L1 (2-acylglycerophosphoglycerol, n-C16:0) (periplasm) (EC 3.1.1.5), encoded by fig|6666666.1104744.peg.3164.
- 2-Acyl-sn-glycero-3-phosphoglycerol hexadecanoyl + H2O ⇌ H+ + Palmitate + Glycerophosphoglycerol in the c0ra. Lysophospholipase L2 (2-acylglycerophosphoglycerol, n-C16:0) (EC 3.1.1.5), encoded by fig|6666666.1104744.peg.3164.
- 1-Acyl-sn-glycero-3-phosphoglycerol hexadec-9-enoyl + H2O ⇌ Glycerophosphoglycerol + H+ + hexadecenoate in the c0ra. Lysophospholipase L1 (2-acylglycerophosphoglycerol, n-C16:1) (periplasm) (EC 3.1.1.5), encoded by fig|6666666.1104744.peg.3164.
- 2-Acyl-sn-glycero-3-phosphoglycerol dodecanoyl + H2O ⇌ H+ + ddca + Glycerophosphoglycerol in the c0ra. Lysophospholipase L2 (2-acylglycerophosphoglycerol, n-C12:0) (EC 3.1.1.5), encoded by fig|6666666.1104744.peg.3164.
- 1-Acyl-sn-glycero-3-phosphoglycerol dodecanoyl + H2O ⇌ H+ + ddca + Glycerophosphoglycerol in the c0ra. Lysophospholipase L1 (2-acylglycerophosphoglycerol, n-C12:0) (periplasm) (EC 3.1.1.5), encoded by fig|6666666.1104744.peg.3164.
- 1-Acyl-sn-glycero-3-phosphoglycerol octadecanoyl + H2O ⇌ H+ + ocdca + Glycerophosphoglycerol in the c0ra. Lysophospholipase L1 (2-acylglycerophosphoglycerol, n-C18:0) (periplasm) (EC 3.1.1.5), encoded by fig|6666666.1104744.peg.3164.
- 2-Acyl-sn-glycero-3-phosphoglycerol octadecanoyl + H2O ⇌ H+ + ocdca + Glycerophosphoglycerol in the c0ra. Lysophospholipase L2 (2-acylglycerophosphoglycerol, n-C18:0) (EC 3.1.1.5), encoded by fig|6666666.1104744.peg.3164.
- 1-Acyl-sn-glycero-3-phosphoglycerol tetradec-7-enoyl + H2O ⇌ H+ + Glycerophosphoglycerol + tetradecenoate in the c0ra. Lysophospholipase L1 (2-acylglycerophosphoglycerol, n-C14:1) (periplasm) (EC 3.1.1.5), encoded by fig|6666666.1104744.peg.3164.
- 2-Acyl-sn-glycero-3-phosphoglycerol tetradecanoyl + H2O ⇌ H+ + Glycerophosphoglycerol + Myristic acid in the c0ra. Lysophospholipase L2 (2-acylglycerophosphoglycerol, n-C14:0) (EC 3.1.1.5), encoded by fig|6666666.1104744.peg.3164.
- 2-Acyl-sn-glycero-3-phosphoglycerol octadec-11-enoyl + H2O ⇌ H+ + Glycerophosphoglycerol + octadecenoate in the c0ra. Lysophospholipase L2 (2-acylglycerophosphoglycerol, n-C18:1) (EC 3.1.1.5), encoded by fig|6666666.1104744.peg.3164.
- 1-Acyl-sn-glycero-3-phosphoglycerol tetradecanoyl + H2O ⇌ H+ + Glycerophosphoglycerol + Myristic acid in the c0ra. Lysophospholipase L1 (2-acylglycerophosphoglycerol, n-C14:0) (periplasm) (EC 3.1.1.5), encoded by fig|6666666.1104744.peg.3164.
- 1-Acyl-sn-glycero-3-phosphoglycerol octadec-11-enoyl + H2O ⇌ H+ + Glycerophosphoglycerol + octadecenoate in the c0ra. Lysophospholipase L1 (2-acylglycerophosphoglycerol, n-C18:1) (periplasm) (EC 3.1.1.5), encoded by fig|6666666.1104744.peg.3164.
- 2-Acyl-sn-glycero-3-phosphoglycerol hexadec-9-enoyl + H2O ⇌ H+ + Glycerophosphoglycerol + hexadecenoate in the c0ra. Lysophospholipase L2 (2-acylglycerophosphoglycerol, n-C16:1) (EC 3.1.1.5), encoded by fig|6666666.1104744.peg.3164.
- ATP + CoA + hexadecenoate → Hexadecenoyl-CoA + PPi + AMP in the c0ra. fatty-acid--CoA ligase (hexadecenoate), peroxisomal, encoded by fig|6666666.1104744.peg.3146 or fig|6666666.1104744.peg.945 or fig|6666666.1104744.peg.1131 or fig|6666666.1104744.peg.1270.
- 2-Acyl-sn-glycero-3-phosphoethanolamine hexadec-9-enoyl + H2O ⇌ H+ + Glycerophosphoethanolamine + hexadecenoate in the c0ra. Lysophospholipase L2 (2-acylglycerophosphoethanolamine, n-C16:1) (EC 3.1.1.5), encoded by fig|6666666.1104744.peg.3164.
- 1-Acyl-sn-glycero-3-phosphoethanolamine tetradec-7-enoyl + H2O ⇌ H+ + Glycerophosphoethanolamine + tetradecenoate in the c0ra. Lysophospholipase L1 (2-acylglycerophosphoethanolamine, n-C14:1) (periplasm) (EC 3.1.1.5), encoded by fig|6666666.1104744.peg.3164.
- ATP + CoA + octadecenoate → Octadecenoyl-CoA + PPi + AMP in the c0ra. fatty-acid--CoA ligase (octadecenoate), encoded by fig|6666666.1104744.peg.945 or fig|6666666.1104744.peg.1131 or fig|6666666.1104744.peg.1270 or fig|6666666.1104744.peg.3146.
- Deoxylimonate + H2O ⇌ Deoxylimononic acid D-ring-lactone + H+ in the c0ra. Deoxylimonate A-ring-lactonohydrolase (EC 3.1.1.46), encoded by fig|6666666.1104744.peg.3164.
- 1-tetradecanoyl-sn-glycerol 3-phosphate + H+ + Myristoyl-ACP → 1,2-ditetradecanoyl-sn-glycerol 3-phosphate + ACP in the c0ra. 1-tetradecanoyl-sn-glycerol 3-phosphate O-acyltransferase (n-C14:0) (EC 2.3.1.51), encoded by fig|6666666.1104744.peg.1269.
- CMP-N-acetylneuraminate + GT1a ⇌ GQ1 + CMP + H+ in the c0ra. rxn03463 (EC 2.4.99.8), encoded by fig|6666666.1104744.peg.2126.
- Neu5Ac + GT1b ⇌ H2O + GQ1 in the c0ra. Acylneuraminyl hydrolase (EC 3.2.1.18), encoded by fig|6666666.1104744.peg.3147 or fig|6666666.1104744.peg.1956 or fig|6666666.1104744.peg.3054.
- LACT + H2O ⇌ D-Glucose + Galactose in the c0ra. Lactose galactohydrolase (EC 3.2.1.108, 3.2.1.23), encoded by fig|6666666.1104744.peg.1139 or fig|6666666.1104744.peg.3015 or fig|6666666.1104744.peg.224 or fig|6666666.1104744.peg.1811 or fig|6666666.1104744.peg.3674 or fig|6666666.1104744.peg.2919 or fig|6666666.1104744.peg.3674 or fig|6666666.1104744.peg.2919 or fig|6666666.1104744.peg.1811 or fig|6666666.1104744.peg.224 or fig|6666666.1104744.peg.3015 or fig|6666666.1104744.peg.1139.
- 2 H+ + 2 Glucose-1-phosphate ⇌ D-glucose-1,6-biphosphate + D-Glucose in the c0ra. D-Glucose-1-phosphate:D-glucose-1-phosphate 6-phosphotransferase (EC 2.7.1.41), encoded by fig|6666666.1104744.peg.2347 or fig|6666666.1104744.peg.205 or fig|6666666.1104744.peg.2354.
- D-Glucose → D-Fructose in the c0ra. D glucose aldose ketose isomerase (EC 5.3.1.5), encoded by fig|6666666.1104744.peg.2309. Closed in the default model.
- D-Fructose + ATP ⇌ ADP + H+ + D-fructose-6-phosphate in the c0ra. ATP:D-fructose 6-phosphotransferase (EC 2.7.1.1, 2.7.1.4), encoded by fig|6666666.1104744.peg.704.
- NAD + D-mannitol-1-phosphate ⇌ NADH + H+ + D-fructose-6-phosphate in the c0ra. D-Mannitol-1-phosphate:NAD+ 5-oxidoreductase (EC 1.1.1.17), encoded by fig|6666666.1104744.peg.1931 or fig|6666666.1104744.peg.1931.
- D-mannose-6-phosphate ⇌ D-fructose-6-phosphate in the c0ra. D mannose 6 phosphate aldose ketose isomerase (EC 5.3.1.8), encoded by fig|6666666.1104744.peg.3106.
- 6-O-phosphonato-alpha-D-glucopyranose ⇌ D-fructose-6-phosphate in the c0ra. alpha-D-Glucose 6-phosphate ketol-isomerase (EC 5.3.1.9), no gene assigned.
- alpha-Methyl-D-glucoside + H2O ⇌ D-Glucose + Methanol in the c0ra. beta-glucosidase (methyl-alpha-D-glucoside) (EC 3.2.1.21), encoded by fig|6666666.1104744.peg.3147 or fig|6666666.1104744.peg.3054 or fig|6666666.1104744.peg.1956.
- beta-Methylglucoside + H2O ⇌ D-Glucose + Methanol in the c0ra. beta-glucosidase (EC 3.2.1.21), encoded by fig|6666666.1104744.peg.3147 or fig|6666666.1104744.peg.1956 or fig|6666666.1104744.peg.3054.
- Maltose + Maltohexaose ⇌ Maltoheptaose + D-Glucose in the c0ra. Amylomaltase (maltohexaose) (EC 2.4.1.25), encoded by fig|6666666.1104744.peg.310.
- GA1 + H2O ⇌ Galactose + GA2 in the c0ra. Gal beta1 3GalNAc beta1 4Gal beta1 4Glc beta1 1Cer galactohydrolase (EC 3.2.1.23), encoded by fig|6666666.1104744.peg.3674 or fig|6666666.1104744.peg.2919 or fig|6666666.1104744.peg.3015 or fig|6666666.1104744.peg.1139 or fig|6666666.1104744.peg.1811 or fig|6666666.1104744.peg.224.
- GM2 + H2O ⇌ GA2 + Neu5Ac in the c0ra. rxn06752 (EC 3.2.1.18), encoded by fig|6666666.1104744.peg.3147 or fig|6666666.1104744.peg.1956 or fig|6666666.1104744.peg.3054.
- Neu5Ac + LacCer ⇌ GM3 + H2O in the c0ra. rxn06394 (EC 3.2.1.18), encoded by fig|6666666.1104744.peg.3147 or fig|6666666.1104744.peg.3054 or fig|6666666.1104744.peg.1956.
- H2O + GT1b ⇌ GD1b + Neu5Ac in the c0ra. rxn03467 (EC 3.2.1.18), encoded by fig|6666666.1104744.peg.3054 or fig|6666666.1104744.peg.1956 or fig|6666666.1104744.peg.3147.
- GM1 + Neu5Ac ⇌ H2O + GD1a in the c0ra. rxn06760 (EC 3.2.1.18), encoded by fig|6666666.1104744.peg.1956 or fig|6666666.1104744.peg.3054 or fig|6666666.1104744.peg.3147.
- GD1a + CMP-N-acetylneuraminate ⇌ GT1b + CMP + H+ in the c0ra. rxn03185 (EC 2.4.99.8), encoded by fig|6666666.1104744.peg.2126.
- CMP-N-acetylneuraminate + GM1 ⇌ CMP + H+ + GD1b in the c0ra. rxn06759 (EC 2.4.99.8), encoded by fig|6666666.1104744.peg.2126.
- Nucleoside phosphate + ATP ⇌ NDP + ADP in the c0ra. ATP:nucleoside-phosphate phosphotransferase (EC 2.7.4.4), encoded by fig|6666666.1104744.peg.1963.
- L-Serine + Homocysteine ⇌ Cystathionine + H2O in the c0ra. L-Serine hydro-lyase (adding homocysteine) (EC 4.2.1.22), encoded by fig|6666666.1104744.peg.2628 or fig|6666666.1104744.peg.2628.
- 2,6-Dioxo-6-phenylhexanoate + NADP ⇌ 2,6-Dioxo-6-phenylhexa-3-enoate + NADPH + H+ in the c0ra. 2,6-dioxo-6-phenylhexanoate:NADP+ delta2-oxidoreductase (EC 1.3.1.40), encoded by fig|6666666.1104744.peg.1283.
- 1,2-Diacyl-sn-glycerol ditetradec-7-enoyl + ATP ⇌ 1,2-ditetradec-7-enoyl-sn-glycerol 3-phosphate + ADP in the c0ra. diacylglycerol kinase (n-C14:1) (EC 2.7.1.107), encoded by fig|6666666.1104744.peg.1988.
- CTP + 1,2-ditetradec-7-enoyl-sn-glycerol 3-phosphate ⇌ CDP-1,2-ditetradec-7-enoylglycerol + PPi + H+ in the c0ra. CDP-diacylglycerol synthetase (n-C14:1) (EC 2.7.7.41), encoded by fig|6666666.1104744.peg.2297.
- L-Serine + CDP-1,2-ditetradec-7-enoylglycerol → CMP + 2 H+ + phosphatidylserine ditetradec-7-enoyl in the c0ra. Phosphatidylserine syntase (n-C14:1) (EC 2.7.8.8), encoded by fig|6666666.1104744.peg.360.
- phosphatidylserine ditetradec-7-enoyl + 2 H+ ⇌ phosphatidylethanolamine ditetradec-7-enoyl + CO2 in the c0ra. Phosphatidylserine decarboxylase (n-C14:1) (EC 4.1.1.65), encoded by fig|6666666.1104744.peg.358.
- Dihydrofolate + ATP + Formate ⇌ 10-Formyldihydrofolate + ADP + Phosphate in the c0ra. Formate:dihydrofolate ligase (ADP-forming) (EC 6.3.4.17), encoded by fig|6666666.1104744.peg.229.
- H2S2O3 + O-Acetyl-L-serine + trdrd → Acetate + Sulfite + H+ + L-Cysteine + trdox in the c0ra. O3 acetyl L serine thiosulfate 2 amino 2 carboxyethyltransferase reducing L cysteine forming (EC 2.5.1.47, 2.5.1.49), encoded by fig|6666666.1104744.peg.2042 or fig|6666666.1104744.peg.88 or fig|6666666.1104744.peg.2106.
- (R)-Mandelate + NAD ⇌ Benzoylformate + NADH + H+ in the c0ra. rxn02687 (EC 1.1.1.379, 1.2.1.-), encoded by fig|6666666.1104744.peg.2404.
- 4-methyl-pentanoyl-ACP + Malonyl-acyl-carrierprotein- → 6-methyl-3-oxo-heptanoyl-ACP + CO2 + ACP in the c0ra. 4-methyl-pentanoyl-ACP:malonyl-[acyl-carrier-protein] C-acyltransferase (decarboxylating) (EC 2.3.1.0), encoded by (fig|6666666.1104744.peg.3400 or fig|6666666.1104744.peg.2093) and (fig|6666666.1104744.peg.3394).
- Riboflavin + NADH + 2 H+ ⇌ Reduced riboflavin + NAD in the c0ra. reduced riboflavin NAD plus oxidoreductase (EC 1.5.1.30, 1.5.1.41), encoded by fig|6666666.1104744.peg.3470.
- NADH + NADP ⇌ NAD + NADPH in the c0ra. NAD(P) transhydrogenase (EC 1.6.1.1), encoded by (fig|6666666.1104744.peg.1094 or fig|6666666.1104744.peg.1393) and unknown gene.
- TTP + NAD ⇌ NADP + H+ + dTDP in the c0ra. NAD kinase (dTTP) (EC 2.7.1.23), encoded by fig|6666666.1104744.peg.2123.
- gly-pro-L + H2O → Glycine + L-Proline in the c0ra. methionyl aminopeptidase, encoded by fig|6666666.1104744.peg.65 or fig|6666666.1104744.peg.469.
- fa4 + ATP + CoA → fa4coa + PPi + AMP in the c0ra. FACOAL150(anteiso) (EC 6.2.1.3), encoded by fig|6666666.1104744.peg.3146 or fig|6666666.1104744.peg.945 or fig|6666666.1104744.peg.1131 or fig|6666666.1104744.peg.1270.
- Dodecanoyl-ACP + H+ + 1-dodecanoyl-sn-glycerol 3-phosphate → 1,2-didodecanoyl-sn-glycerol 3-phosphate + ACP in the c0ra. 1-tetradecanoyl-sn-glycerol 3-phosphate O-acyltransferase (n-C12:0) (EC 2.3.1.51), encoded by fig|6666666.1104744.peg.1269.
- CTP + 1,2-didodecanoyl-sn-glycerol 3-phosphate ⇌ CDP-1,2-didodecanoylglycerol + PPi + H+ in the c0ra. CDP-diacylglycerol synthetase (n-C12:0) (EC 2.7.7.41), encoded by fig|6666666.1104744.peg.2297.
- L-Serine + CDP-1,2-didodecanoylglycerol → CMP + 2 H+ + phosphatidylserine didodecanoyl in the c0ra. Phosphatidylserine syntase (n-C12:0) (EC 2.7.8.8), encoded by fig|6666666.1104744.peg.360.
- phosphatidylserine didodecanoyl + 2 H+ ⇌ phosphatidylethanolamine didodecanoyl + CO2 in the c0ra. Phosphatidylserine decarboxylase (n-C12:0) (EC 4.1.1.65), encoded by fig|6666666.1104744.peg.358.
- 1,2-Diacyl-sn-glycerol didodecanoyl + ATP ⇌ ADP + 1,2-didodecanoyl-sn-glycerol 3-phosphate in the c0ra. diacylglycerol kinase (n-C12:0) (EC 2.7.1.107), encoded by fig|6666666.1104744.peg.1988.
- 6-methyl-heptanoyl-ACP + Malonyl-acyl-carrierprotein- → 8-methyl-3-oxo-nonanoyl-ACP + CO2 + ACP in the c0ra. 6-methyl-heptanoyl-ACP:malonyl-[acyl-carrier-protein] C-acyltransferase (decarboxylating) (EC 2.3.1.0), encoded by (fig|6666666.1104744.peg.3400 or fig|6666666.1104744.peg.2093) and (fig|6666666.1104744.peg.3394).
- (1-Hydroxycyclohexan-1-yl)acetyl-CoA ⇌ Cyclohexanone + Acetyl-CoA + H+ in the c0ra. (1-Hydroxycyclohexan-1-yl)acetyl-CoA cyclohexanone-lyase (EC 4.1.3.35), encoded by fig|6666666.1104744.peg.401.
- Reducedferredoxin + CO2 + Acetyl-CoA + H+ ⇌ Oxidizedferredoxin + CoA + Pyruvate in the c0ra. pyruvate ferredoxin oxidoreductase (EC 1.2.7.1), encoded by fig|6666666.1104744.peg.37.
- ALCTT + TPP ⇌ Pyruvate + 2-Hydroxyethyl-ThPP in the c0ra. 2-Acetolactate pyruvate-lyase (carboxylating) (EC 2.2.1.6), encoded by (fig|6666666.1104744.peg.526) and (fig|6666666.1104744.peg.644 or fig|6666666.1104744.peg.524).
- SHCHC + CO2 + Pyruvate → 2-Oxoglutarate + H+ + Isochorismate in the c0ra. menaquinone biosynthesis protein related (EC 2.5.1.64, 4.1.1.71, 4.1.3.-), encoded by unknown gene.
- CO2 + H+ + Succinyl-CoA + Reducedferredoxin ⇌ CoA + 2-Oxoglutarate + Oxidizedferredoxin in the c0ra. 2-oxoglutarate synthase (rev) (EC 1.2.7.3), no gene assigned.
- 2-Oxobutyrate + 2-Hydroxyethyl-ThPP ⇌ 2-Aceto-2-hydroxybutanoate + TPP in the c0ra. (S)-2-Aceto-2-hydroxybutanoate pyruvate-lyase (carboxylating) (EC 2.2.1.6), encoded by (fig|6666666.1104744.peg.524 or fig|6666666.1104744.peg.644) and (fig|6666666.1104744.peg.526).
- Acetyl-CoA + Carboxybiotin-carboxyl-carrier protein → Malonyl-CoA + Holo-[carboxylase] in the c0ra. Acetyl-CoA:carbon-dioxide ligase (ADP-forming) (EC 6.4.1.2), encoded by (fig|6666666.1104744.peg.664 or fig|6666666.1104744.peg.3405) and (fig|6666666.1104744.peg.3406 or fig|6666666.1104744.peg.664).
- H2CO3 + Holo-[carboxylase] + ATP ⇌ Carboxybiotin-carboxyl-carrier protein + ADP + Phosphate + H+ in the c0ra. biotin-carboxyl-carrier-protein:carbon-dioxide ligase (ADP-forming) (EC 6.3.4.14), encoded by unknown gene and (fig|6666666.1104744.peg.3360) and (fig|6666666.1104744.peg.3404) and (fig|6666666.1104744.peg.3401).
- Acetyl-CoA + Maltose → Acetyl-maltose + CoA in the c0ra. Acetyl-CoA:maltose O-acetyltransferase (EC 2.3.1.79), encoded by fig|6666666.1104744.peg.793 or fig|6666666.1104744.peg.1726.
- Biuret + H2O + H+ ⇌ Urea + CO2 + NH3 in the c0ra. Biuret amidohydrolase (EC 3.5.1.84), encoded by fig|6666666.1104744.peg.1966 or fig|6666666.1104744.peg.2655.
- D-Ribose ⇌ D-Ribulose in the c0ra. D ribose aldose ketose isomerase (EC 5.3.1.20), encoded by fig|6666666.1104744.peg.2019.
- 1,2-Diacyl-sn-glycerol dioctadec-11-enoyl + ATP ⇌ 1,2-dioctadec-11-enoyl-sn-glycerol 3-phosphate + ADP in the c0ra. diacylglycerol kinase (n-C18:1) (EC 2.7.1.107), encoded by fig|6666666.1104744.peg.1988.
- CTP + 1,2-dioctadec-11-enoyl-sn-glycerol 3-phosphate ⇌ PPi + H+ + CDP-1,2-dioctadec-11-enoylglycerol in the c0ra. CDP-diacylglycerol synthetase (n-C18:1) (EC 2.7.7.41), encoded by fig|6666666.1104744.peg.2297.
- L-Serine + CDP-1,2-dioctadec-11-enoylglycerol → phosphatidylserine dioctadec-11-enoyl + CMP + 2 H+ in the c0ra. Phosphatidylserine syntase (n-C18:1) (EC 2.7.8.8), encoded by fig|6666666.1104744.peg.360.
- 2 H+ + phosphatidylserine dioctadec-11-enoyl ⇌ phosphatidylethanolamine dioctadec-11-enoyl + CO2 in the c0ra. Phosphatidylserine decarboxylase (n-C18:1) (EC 4.1.1.65), encoded by fig|6666666.1104744.peg.358.
- 1,2-Diacyl-sn-glycerol dihexadecanoyl + ATP ⇌ 1,2-dihexadecanoyl-sn-glycerol 3-phosphate + ADP in the c0ra. diacylglycerol kinase (n-C16:0) (EC 2.7.1.107), encoded by fig|6666666.1104744.peg.1988.
- CTP + 1,2-dihexadecanoyl-sn-glycerol 3-phosphate ⇌ PPi + H+ + CDP-1,2-dihexadecanoylglycerol in the c0ra. CDP-diacylglycerol synthetase (n-C16:0) (EC 2.7.7.41), encoded by fig|6666666.1104744.peg.2297.
- L-Serine + CDP-1,2-dihexadecanoylglycerol → CMP + 2 H+ + phosphatidylserine dihexadecanoyl in the c0ra. Phosphatidylserine syntase (n-C16:0) (EC 2.7.8.8), encoded by fig|6666666.1104744.peg.360.
- phosphatidylserine dihexadecanoyl + 2 H+ ⇌ phosphatidylethanolamine dihexadecanoyl + CO2 in the c0ra. Phosphatidylserine decarboxylase (n-C16:0) (EC 4.1.1.65), encoded by fig|6666666.1104744.peg.358.
- Undecaprenyl-diphospho-N-acetylmuramoyl-(N-acetylglucosamine)-L-alanyl-D-glutamyl-L-lysyl-D-alanyl-D-alanine + ATP + NH3 → Undecaprenyl-diphospho-N-acetylmuramoyl-(N-acetylglucosamine)-L-alanyl-D-glutaminyl-L-lysyl-D-alanyl-D-alanine + ADP + Phosphate + H+ in the c0ra. Undecaprenyl-diphospho-N-acetylmuramoyl-(N-acetylglucosamine)- (EC 6.3.1.2), encoded by fig|6666666.1104744.peg.2829.
- dATP + H+ + GMP ⇌ dADP + GDP in the c0ra. guanylate kinase (GMP:dATP), encoded by fig|6666666.1104744.peg.1963.
- 5beta-Cholestane-3alpha,7alpha,26-triol + NAD ⇌ 3alpha,7alpha-Dihydroxy-5beta-cholestan-26-al + NADH + H+ in the c0ra. rxn03282 (EC 1.1.1.1), encoded by fig|6666666.1104744.peg.3437 or fig|6666666.1104744.peg.3371 or fig|6666666.1104744.peg.3680.
- → RNA transcription in the c0ra. RNA transcription, encoded by (fig|6666666.1104744.peg.72) and unknown genes and (fig|6666666.1104744.peg.3336 or fig|6666666.1104744.peg.3610) and (fig|6666666.1104744.peg.1654) and unknown genes and (fig|6666666.1104744.peg.3161) and unknown gene and (fig|6666666.1104744.peg.3544) and unknown gene and (fig|6666666.1104744.peg.3258) and (fig|6666666.1104744.peg.3160).
- Palmitoyl-ACP + H+ + 1-hexadecanoyl-sn-glycerol 3-phosphate → ACP + 1,2-dihexadecanoyl-sn-glycerol 3-phosphate in the c0ra. 1-hexadecanoyl-sn-glycerol 3-phosphate O-acyltransferase (n-C16:0) (EC 2.3.1.51), encoded by fig|6666666.1104744.peg.1269.
- 1-tetradec-7-enoyl-sn-glycerol 3-phosphate + H2O → tetradecenoate + 2 H+ + Glycerol-3-phosphate in the c0ra. Lysophospholipase L1 (2-acylglycerophosphotidate, n-C14:1) (periplasm) (EC 3.1.1.5), encoded by fig|6666666.1104744.peg.3164.
- N-Methylhexanamide + H2O ⇌ Methanamine + Hexanoate in the c0ra. N-Methylhexanamide amidohydrolase (EC 3.5.1.39), encoded by fig|6666666.1104744.peg.124.
- Protein tyrosine + ATP ⇌ Protein tyrosine phosphate + ADP in the c0ra. ATP:[protein]-L-tyrosine O-phosphotransferase (receptor-type) (EC 2.7.10.1, 2.7.10.2, 2.7.12.1), encoded by fig|6666666.1104744.peg.2345.
- Ala-Leu + H2O → L-Leucine + L-Alanine in the c0ra. aminopeptidase (EC 3.4.13.18), encoded by fig|6666666.1104744.peg.65 or fig|6666666.1104744.peg.469.
- Secondary alcohol + NAD ⇌ Ketone + NADH + H+ in the c0ra. Secondary_alcohol:NAD+ oxidoreductase (EC 1.1.1.1), encoded by fig|6666666.1104744.peg.3437 or fig|6666666.1104744.peg.3371 or fig|6666666.1104744.peg.3680.
- fa12 + ATP + CoA → fa12coa + PPi + AMP in the c0ra. FACOAL170(anteiso) (EC 6.2.1.3), encoded by fig|6666666.1104744.peg.1131 or fig|6666666.1104744.peg.945 or fig|6666666.1104744.peg.1270 or fig|6666666.1104744.peg.3146.
- → Protein biosynthesis in the c0ra. Protein biosynthesis, encoded by (fig|6666666.1104744.peg.3155) and (fig|6666666.1104744.peg.3290) and unknown gene and (fig|6666666.1104744.peg.3325) and (fig|6666666.1104744.peg.3349) and (fig|6666666.1104744.peg.47) and (fig|6666666.1104744.peg.1914) and (fig|6666666.1104744.peg.501) and (fig|6666666.1104744.peg.46) and (fig|6666666.1104744.peg.2045) and unknown gene and (fig|6666666.1104744.peg.103) and (fig|6666666.1104744.peg.3027) and (fig|6666666.1104744.peg.1795) and (fig|6666666.1104744.peg.56) and (fig|6666666.1104744.peg.52) and (fig|6666666.1104744.peg.3156) and (fig|6666666.1104744.peg.997) and (fig|6666666.1104744.peg.2689) and (fig|6666666.1104744.peg.42) and (fig|6666666.1104744.peg.68) and (fig|6666666.1104744.peg.3545) and unknown gene and (fig|6666666.1104744.peg.2306) and (fig|6666666.1104744.peg.1807) and (fig|6666666.1104744.peg.2516) and (fig|6666666.1104744.peg.3352) and unknown gene and (fig|6666666.1104744.peg.83) and (fig|6666666.1104744.peg.2858) and (fig|6666666.1104744.peg.2786) and (fig|6666666.1104744.peg.2688) and (fig|6666666.1104744.peg.2602) and (fig|6666666.1104744.peg.2378) and (fig|6666666.1104744.peg.1967) and unknown gene and (fig|6666666.1104744.peg.2034) and unknown gene and (fig|6666666.1104744.peg.62) and (fig|6666666.1104744.peg.203) and (fig|6666666.1104744.peg.1072) and (fig|6666666.1104744.peg.55) and (fig|6666666.1104744.peg.48) and (fig|6666666.1104744.peg.261) and (fig|6666666.1104744.peg.49) and (fig|6666666.1104744.peg.57) and (fig|6666666.1104744.peg.2518) and (fig|6666666.1104744.peg.2556) and (fig|6666666.1104744.peg.61) and (fig|6666666.1104744.peg.69) and (fig|6666666.1104744.peg.1073) and (fig|6666666.1104744.peg.54) and (fig|6666666.1104744.peg.58) and (fig|6666666.1104744.peg.70) and (fig|6666666.1104744.peg.2782) and (fig|6666666.1104744.peg.2670) and (fig|6666666.1104744.peg.3982) and (fig|6666666.1104744.peg.60) and (fig|6666666.1104744.peg.53) and (fig|6666666.1104744.peg.51) and (fig|6666666.1104744.peg.1650) and (fig|6666666.1104744.peg.41) and (fig|6666666.1104744.peg.2557) and (fig|6666666.1104744.peg.73) and (fig|6666666.1104744.peg.3324) and (fig|6666666.1104744.peg.50) and (fig|6666666.1104744.peg.2880) and (fig|6666666.1104744.peg.1793) and (fig|6666666.1104744.peg.71) and (fig|6666666.1104744.peg.4056) and (fig|6666666.1104744.peg.44) and (fig|6666666.1104744.peg.447) and (fig|6666666.1104744.peg.59) and unknown gene and (fig|6666666.1104744.peg.1186) and (fig|6666666.1104744.peg.2672) and (fig|6666666.1104744.peg.43).